One subsystem of AGORA2 Pseudomonas putida F1, a genome-scale metabolic model of Pseudomonas putida F1, version 2.01: 408 reactions (part 1 of 2).
Reactions are grouped by the subsystem they have in other AGORA2 strains.

1. 1,5-Diaminopentane diffusion extracellular to periplasm
   1,5-Diaminopentane [extracellular] <-> 1,5-Diaminopentane [periplasm]

2. 1,5-Diaminopentane (cadaverine) export, periplasmatic
   1,5-Diaminopentane [cytoplasm] -> 1,5-Diaminopentane [periplasm]

3. meso-2,6-Diaminoheptanedioate diffusion extracellular to periplasm
   meso-2,6-Diaminoheptanedioate [extracellular] <-> meso-2,6-Diaminoheptanedioate [periplasm]

4. meso-2,6-Diaminoheptanedioate transport via proton symport, reversible, periplasmatic
   meso-2,6-Diaminoheptanedioate [periplasm] + proton [periplasm] <-> meso-2,6-Diaminoheptanedioate [cytoplasm] + proton [cytoplasm]

5. 2-Hydroxyphenylacetate diffusion extracellular to periplasm
   2-Hydroxyphenylacetate [extracellular] <-> 2-Hydroxyphenylacetate [periplasm]

6. 2-Hydroxyphenylacetate transport in via proton symport reversible, periplasmatic
   2-Hydroxyphenylacetate [periplasm] + proton [periplasm] <-> 2-Hydroxyphenylacetate [cytoplasm] + proton [cytoplasm]

7. L-dopa diffusion extracellular to periplasm
   L-dopa [extracellular] <-> L-dopa [periplasm]

8. L-Dopa transport in via proton symport, periplasmatic
   L-dopa [periplasm] + proton [periplasm] -> L-dopa [cytoplasm] + proton [cytoplasm]

9. 3-methyl-2-oxopentanoate diffusion extracellular to periplasm
   3-methyl-2-oxopentanoate [extracellular] <-> 3-methyl-2-oxopentanoate [periplasm]

10. 3-Methyl-2-oxopentanoate transport via proton symport reversible, periplasmatic
   3-methyl-2-oxopentanoate [periplasm] + proton [periplasm] <-> 3-methyl-2-oxopentanoate [cytoplasm] + proton [cytoplasm]

11. 4-Aminobutanoate diffusion extracellular to periplasm
   4-Aminobutanoate [extracellular] <-> 4-Aminobutanoate [periplasm]

12. Transport of 4-Aminobutyrate  via Proton Symport, Reversible, periplasmatic
   4-Aminobutanoate [periplasm] + proton [periplasm] <-> 4-Aminobutanoate [cytoplasm] + proton [cytoplasm]

13. 4-Aminobenzoate diffusion extracellular to periplasm
   4-Aminobenzoate [extracellular] <-> 4-Aminobenzoate [periplasm]

14. 4-aminobenzoic acid transport via proton symport, periplasmatic
   4-Aminobenzoate [periplasm] + proton [periplasm] -> 4-Aminobenzoate [cytoplasm] + proton [cytoplasm]

15. 4-Amino-5-hydroxymethyl-2-methylpyrimidine diffusion extracellular to periplasm
   4-Amino-5-hydroxymethyl-2-methylpyrimidine [extracellular] <-> 4-Amino-5-hydroxymethyl-2-methylpyrimidine [periplasm]

16. Hydroxymethylpyrimidine transport via proton symporter, periplasmatic
   4-Amino-5-hydroxymethyl-2-methylpyrimidine [periplasm] + proton [periplasm] -> 4-Amino-5-hydroxymethyl-2-methylpyrimidine [cytoplasm] + proton [cytoplasm]

17. 4-hydroxyphenylacetate diffusion extracellular to periplasm
   4-hydroxyphenylacetate [extracellular] <-> 4-hydroxyphenylacetate [periplasm]

18. hydroxyphenylacetate transport in via proton symporter, periplasmatic
   4-hydroxyphenylacetate [periplasm] + proton [periplasm] <-> 4-hydroxyphenylacetate [cytoplasm] + proton [cytoplasm]

19. 5-aminosalicylic acid (Mesalamine) diffusion extracellular to periplasm
   5-Aminosalicylic Acid (Mesalamine) [extracellular] <-> 5-Aminosalicylic Acid (Mesalamine) [periplasm]

20. 5-Aminosalicylic Acid (Mesalamine) transport via proton symport, periplasmatic
   5-Aminosalicylic Acid (Mesalamine) [periplasm] + proton [periplasm] <-> 5-Aminosalicylic Acid (Mesalamine) [cytoplasm] + proton [cytoplasm]

21. 5-Fluorouracil diffusion extracellular to periplasm
   5-Fluorouracil [extracellular] <-> 5-Fluorouracil [periplasm]

22. 5-Fluorouracil transport via Faciliated Diffusion, periplasmatic
   5-Fluorouracil [periplasm] <-> 5-Fluorouracil [cytoplasm]

23. 5-hydroxy-L-tryptophan diffusion extracellular to periplasm
   5-hydroxy-L-tryptophan [extracellular] <-> 5-hydroxy-L-tryptophan [periplasm]

24. L-Dopa transport in via proton symport, periplasmatic
   5-hydroxy-L-tryptophan [periplasm] + proton [periplasm] -> 5-hydroxy-L-tryptophan [cytoplasm] + proton [cytoplasm]

25. 7-Aminoclonazepam diffusion extracellular to periplasm
   7-Aminoclonazepam [extracellular] <-> 7-Aminoclonazepam [periplasm]

26. 7-Aminoclonazepam transport, reversible, hypothetical reaction, periplasmatic
   7-Aminoclonazepam [periplasm] <-> 7-Aminoclonazepam [cytoplasm]

27. 4-Aminobenzoyl-Beta-Alanine diffusion extracellular to periplasm
   4-Aminobenzoyl-Beta-Alanine [extracellular] <-> 4-Aminobenzoyl-Beta-Alanine [periplasm]

28. 4-Aminobenzoyl-Beta-Alanine transport via proton symport, periplasmatic
   4-Aminobenzoyl-Beta-Alanine [periplasm] + proton [periplasm] <-> 4-Aminobenzoyl-Beta-Alanine [cytoplasm] + proton [cytoplasm]

29. acetoacetate diffusion extracellular to periplasm
   Acetoacetate [extracellular] <-> Acetoacetate [periplasm]

30. Acetoacetate Transport via Proton Symport, periplasmatic
   Acetoacetate [periplasm] + proton [periplasm] <-> Acetoacetate [cytoplasm] + proton [cytoplasm]

31. acetaldehyde diffusion extracellular to periplasm
   Acetaldehyde [extracellular] <-> Acetaldehyde [periplasm]

32. Acetaldehyde Reversible Transport, periplasmatic
   Acetaldehyde [periplasm] <-> Acetaldehyde [cytoplasm]

33. N-acetyl-D-glucosamine diffusion extracellular to periplasm
   N-acetyl-D-glucosamine [extracellular] <-> N-acetyl-D-glucosamine [periplasm]

34. N-Acetyl-D-glucosamine transport via PEP:Pyr PTS, periplasmatic
   N-acetyl-D-glucosamine [periplasm] + Phosphoenolpyruvate [cytoplasm] -> N-acetyl-D-glucosamine 6-phosphate(2-) [cytoplasm] + Pyruvate [cytoplasm]

35. Transport of Pyruvate Reversible via Proton Symport, periplasmatic
   proton [periplasm] + Pyruvate [periplasm] <-> proton [cytoplasm] + Pyruvate [cytoplasm]

36. acetate diffusion extracellular to periplasm
   Acetate [extracellular] <-> Acetate [periplasm]

37. acetate transporter, periplasmatic
   Acetate [periplasm] <-> Acetate [cytoplasm]

38. Adenine diffusion extracellular to periplasm
   Adenine [extracellular] <-> Adenine [periplasm]

39. Adenosylcobalamin diffusion extracellular to periplasm
   Adenosylcobalamin [extracellular] <-> Adenosylcobalamin [periplasm]

40. Adenosylcobalamin transport via ABC system, periplasmatic
   Adenosylcobalamin [periplasm] + ATP [cytoplasm] + Water [cytoplasm] -> Adenosylcobalamin [cytoplasm] + ADP [cytoplasm] + proton [cytoplasm] + hydrogenphosphate [cytoplasm]

41. 2-Oxoglutarate diffusion extracellular to periplasm
   2-Oxoglutarate [extracellular] <-> 2-Oxoglutarate [periplasm]

42. 2-oxoglutarate reversible transport via symport, periplasmatic
   2-Oxoglutarate [periplasm] + proton [periplasm] <-> 2-Oxoglutarate [cytoplasm] + proton [cytoplasm]

43. L-alanyl-L-aspartate diffusion extracellular to periplasm
   L-alanyl-L-aspartate [extracellular] <-> L-alanyl-L-aspartate [periplasm]

44. L-alanyl-L-aspartate transport via ABC system, periplasmatic
   L-alanyl-L-aspartate [periplasm] + ATP [cytoplasm] + Water [cytoplasm] -> ADP [cytoplasm] + L-alanyl-L-aspartate [cytoplasm] + proton [cytoplasm] + hydrogenphosphate [cytoplasm]

45. L-alanyl-L-glutamine diffusion extracellular to periplasm
   L-alanyl-L-glutamine [extracellular] <-> L-alanyl-L-glutamine [periplasm]

46. L-alanyl-L-glutamine transport via ABC system, periplasmatic
   L-alanyl-L-glutamine [periplasm] + ATP [cytoplasm] + Water [cytoplasm] -> ADP [cytoplasm] + L-alanyl-L-glutamine [cytoplasm] + proton [cytoplasm] + hydrogenphosphate [cytoplasm]

47. L-alanyl-L-glutamate diffusion extracellular to periplasm
   L-alanyl-L-glutamate [extracellular] <-> L-alanyl-L-glutamate [periplasm]

48. L-alanyl-L-glutamate transport via ABC system, periplasmatic
   L-alanyl-L-glutamate [periplasm] + ATP [cytoplasm] + Water [cytoplasm] -> ADP [cytoplasm] + L-alanyl-L-glutamate [cytoplasm] + proton [cytoplasm] + hydrogenphosphate [cytoplasm]

49. L-alanylglycine diffusion extracellular to periplasm
   L-alanylglycine [extracellular] <-> L-alanylglycine [periplasm]

50. L-alanylglycine transport via ABC system, periplasmatic
   L-alanylglycine [periplasm] + ATP [cytoplasm] + Water [cytoplasm] -> ADP [cytoplasm] + L-alanylglycine [cytoplasm] + proton [cytoplasm] + hydrogenphosphate [cytoplasm]

51. L-alanyl-L-histidine diffusion extracellular to periplasm
   L-alanyl-L-histidine [extracellular] <-> L-alanyl-L-histidine [periplasm]

52. L-alanyl-L-histidine transport via ABC system, periplasmatic
   L-alanyl-L-histidine [periplasm] + ATP [cytoplasm] + Water [cytoplasm] -> ADP [cytoplasm] + L-alanyl-L-histidine [cytoplasm] + proton [cytoplasm] + hydrogenphosphate [cytoplasm]

53. L-alanyl-L-leucine diffusion extracellular to periplasm
   L-alanyl-L-leucine [extracellular] <-> L-alanyl-L-leucine [periplasm]

54. L-alanyl-L-leucine transport via ABC system, periplasmatic
   L-alanyl-L-leucine [periplasm] + ATP [cytoplasm] + Water [cytoplasm] -> ADP [cytoplasm] + L-alanyl-L-leucine [cytoplasm] + proton [cytoplasm] + hydrogenphosphate [cytoplasm]

55. L-alanyl-L-threonine diffusion extracellular to periplasm
   L-alanyl-L-threonine [extracellular] <-> L-alanyl-L-threonine [periplasm]

56. L-alanyl-L-threonine transport via ABC system, periplasmatic
   L-alanyl-L-threonine [periplasm] + ATP [cytoplasm] + Water [cytoplasm] -> ADP [cytoplasm] + L-alanyl-L-threonine [cytoplasm] + proton [cytoplasm] + hydrogenphosphate [cytoplasm]

57. D-alanine diffusion extracellular to periplasm
   D-alanine [extracellular] <-> D-alanine [periplasm]

58. D-Alanine Transport via Proton Symport, periplasmatic
   D-alanine [periplasm] + proton [periplasm] <-> D-alanine [cytoplasm] + proton [cytoplasm]

59. L-alanine diffusion extracellular to periplasm
   L-alanine [extracellular] <-> L-alanine [periplasm]

60. Transport of Alanine via Pat4, periplasmatic
   L-alanine [periplasm] <-> L-alanine [cytoplasm]

61. L-alanine transport in via proton symport, periplasmatic
   L-alanine [periplasm] + proton [periplasm] -> L-alanine [cytoplasm] + proton [cytoplasm]

62. Allantoin diffusion extracellular to periplasm
   Allantoin [extracellular] <-> Allantoin [periplasm]

63. Allatoin transport in via proton symport, periplasmatic
   Allantoin [periplasm] + proton [periplasm] <-> Allantoin [cytoplasm] + proton [cytoplasm]

64. 7-Amino Nitrozepam diffusion extracellular to periplasm
   7-Amino Nitrozepam [extracellular] <-> 7-Amino Nitrozepam [periplasm]

65. 7-Amino Nitrozepam transport, reversible, hypothetical reaction, periplasmatic
   7-Amino Nitrozepam [periplasm] <-> 7-Amino Nitrozepam [cytoplasm]

66. Arbutin diffusion extracellular to periplasm
   Arbutin [extracellular] <-> Arbutin [periplasm]

67. arbutin transport via PEP:Pyr PTS, periplasmatic
   Arbutin [periplasm] + Phosphoenolpyruvate [cytoplasm] -> Arbutin 6-phosphate [cytoplasm] + Pyruvate [cytoplasm]

68. L-arginine diffusion extracellular to periplasm
   L-arginine [extracellular] <-> L-arginine [periplasm]

69. L arginine transport in via proton symport, periplasmatic
   L-arginine [periplasm] + proton [periplasm] -> L-arginine [cytoplasm] + proton [cytoplasm]

70. Y+Lat2 Utilized Transport, periplasmatic
   L-arginine [periplasm] + Ornithine [cytoplasm] <-> L-arginine [cytoplasm] + Ornithine [periplasm]

71. orntithine reversible transport in via proton symport, periplasmatic
   proton [periplasm] + Ornithine [periplasm] <-> proton [cytoplasm] + Ornithine [cytoplasm]

72. putrescine/ornithine antiporter, periplasmatic
   Ornithine [cytoplasm] + Putrescine [periplasm] <-> Ornithine [periplasm] + Putrescine [cytoplasm]

73. Ornithine diffusion extracellular to periplasm
   Ornithine [extracellular] <-> Ornithine [periplasm]

74. Arsenobetaine diffusion extracellular to periplasm
   Arsenobetaine [extracellular] <-> Arsenobetaine [periplasm]

75. arsenobetaine transport in via proton symport, periplasmatic
   Arsenobetaine [periplasm] + proton [periplasm] <-> Arsenobetaine [cytoplasm] + proton [cytoplasm]

76. L-asparagine diffusion extracellular to periplasm
   L-asparagine [extracellular] <-> L-asparagine [periplasm]

77. L-asparagine reversible transport via proton symport, periplasmatic
   L-asparagine [periplasm] + proton [periplasm] <-> L-asparagine [cytoplasm] + proton [cytoplasm]

78. arsenite diffusion extracellular to periplasm
   arsenite [extracellular] <-> arsenite [periplasm]

79. arsenite transport via diffusion, periplasmatic
   arsenite [periplasm] <-> arsenite [cytoplasm]

80. arsenate diffusion extracellular to periplasm
   arsenate [extracellular] <-> arsenate [periplasm]

81. Arsenate transport via permease, periplasmatic
   arsenate [periplasm] <-> arsenate [cytoplasm]

82. L-aspartate diffusion extracellular to periplasm
   L-aspartate [extracellular] <-> L-aspartate [periplasm]

83. L-aspartate transport via ABC system, periplasmatic, EC 3.6.3.21
   L-aspartate [periplasm] + ATP [cytoplasm] + Water [cytoplasm] -> ADP [cytoplasm] + L-aspartate [cytoplasm] + proton [cytoplasm] + hydrogenphosphate [cytoplasm]

84. L-aspartate reversible transport via proton symport, periplasmatic
   L-aspartate [periplasm] + proton [periplasm] <-> L-aspartate [cytoplasm] + proton [cytoplasm]

85. (R)-3-hydroxybutyrate diffusion extracellular to periplasm
   (R)-3-hydroxybutyrate [extracellular] <-> (R)-3-hydroxybutyrate [periplasm]

86. Transport of (R)-3-hydroxybutanoate [extraorganism-cytosol](passive), periplasmatic
   (R)-3-hydroxybutyrate [periplasm] <-> (R)-3-hydroxybutyrate [cytoplasm]

87. butanesulfonate diffusion extracellular to periplasm
   butanesulfonate [extracellular] <-> butanesulfonate [periplasm]

88. butanesulfonate transport via ABC system, periplasmatic
   ATP [cytoplasm] + butanesulfonate [periplasm] + Water [cytoplasm] -> ADP [cytoplasm] + butanesulfonate [cytoplasm] + proton [cytoplasm] + hydrogenphosphate [cytoplasm]

89. butyrate diffusion extracellular to periplasm
   Butyrate [extracellular] <-> Butyrate [periplasm]

90. Butyrate transport via proton symport, periplasmatic
   Butyrate [periplasm] + proton [periplasm] -> Butyrate [cytoplasm] + proton [cytoplasm]

91. Benzamide transport via proton symport, periplasm
   Benzamide [periplasm] + proton [periplasm] <-> Benzamide [cytoplasm] + proton [cytoplasm]

92. Balsalazide diffusion extracellular to periplasm
   Balsalazide [extracellular] <-> Balsalazide [periplasm]

93. Balsalazide transport via proton symport, periplasmatic
   Balsalazide [periplasm] + proton [periplasm] <-> Balsalazide [cytoplasm] + proton [cytoplasm]

94. beta-glucuronidase reaction product export Benzoate, periplasmatic
   benzoate [cytoplasm] -> benzoate [periplasm]

95. benzoate diffusion extracellular to periplasm
   benzoate [extracellular] <-> benzoate [periplasm]

96. calcium(2+) diffusion extracellular to periplasm, EC 3.6.3.8
   calcium(2+) [extracellular] <-> calcium(2+) [periplasm]

97. Calcium transport via proton antiport, irreversible, periplasmatic
   calcium(2+) [periplasm] + proton [cytoplasm] -> calcium(2+) [cytoplasm] + proton [periplasm]

98. Cob(I)alamin diffusion extracellular to periplasm
   Cob(I)alamin [extracellular] <-> Cob(I)alamin [periplasm]

99. Cob(1)alamin transport via ABC system, periplasmatic, EC 3.6.3.33
   ATP [cytoplasm] + Cob(I)alamin [periplasm] + Water [cytoplasm] -> ADP [cytoplasm] + Cob(I)alamin [cytoplasm] + proton [cytoplasm] + hydrogenphosphate [cytoplasm]

100. Cob(II)alamin diffusion extracellular to periplasm
   Cob(II)alamin [extracellular] <-> Cob(II)alamin [periplasm]

101. Cob(II)alamin transport via ABC system, periplasmatic
   ATP [cytoplasm] + Cob(II)alamin [periplasm] + Water [cytoplasm] -> ADP [cytoplasm] + Cob(II)alamin [cytoplasm] + proton [cytoplasm] + hydrogenphosphate [cytoplasm]

102. cadmium transport out via ABC system, periplasmatic
   ATP [cytoplasm] + Cadmium [cytoplasm] + Water [cytoplasm] -> ADP [cytoplasm] + Cadmium [periplasm] + proton [cytoplasm] + hydrogenphosphate [cytoplasm]

103. cadmium transport out via antiport, reversible, periplasmatic
   Cadmium [cytoplasm] + proton [periplasm] + potassium [periplasm] <-> Cadmium [periplasm] + proton [cytoplasm] + potassium [cytoplasm]

104. Cadmium diffusion extracellular to periplasm
   Cadmium [extracellular] <-> Cadmium [periplasm]

105. potassium transport via uniport reversible (facilitated diffusion), periplasmatic
   potassium [periplasm] <-> potassium [cytoplasm]

106. potassium proton antiporter irreversible, periplasmatic
   proton [periplasm] + potassium [cytoplasm] -> proton [cytoplasm] + potassium [periplasm]

107. potassium diffusion extracellular to periplasm
   potassium [extracellular] <-> potassium [periplasm]

108. ZN2t4, periplasmatic
   proton [periplasm] + potassium [periplasm] + Zinc [cytoplasm] <-> proton [cytoplasm] + potassium [cytoplasm] + Zinc [periplasm]

109. Zinc diffusion extracellular to periplasm
   Zinc [extracellular] <-> Zinc [periplasm]

110. zinc transport via ABC system, periplasmatic, EC 3.6.3.5
   ATP [cytoplasm] + Water [cytoplasm] + Zinc [periplasm] -> ADP [cytoplasm] + proton [cytoplasm] + hydrogenphosphate [cytoplasm] + Zinc [cytoplasm]

111. L-cysteinylglycine diffusion extracellular to periplasm
   L-cysteinylglycine [extracellular] <-> L-cysteinylglycine [periplasm]

112. L-cysteinylglycine transport via ABC system, periplasmatic
   ATP [cytoplasm] + L-cysteinylglycine [periplasm] + Water [cytoplasm] -> ADP [cytoplasm] + L-cysteinylglycine [cytoplasm] + proton [cytoplasm] + hydrogenphosphate [cytoplasm]

113. Chloramphenicol diffusion extracellular to periplasm
   Chloramphenicol [extracellular] <-> Chloramphenicol [periplasm]

114. Chloramphenicol transport, reversible, hypothetical reaction, periplasmatic
   Chloramphenicol [periplasm] <-> Chloramphenicol [cytoplasm]

115. Choline diffusion extracellular to periplasm
   Choline [extracellular] <-> Choline [periplasm]

116. choline transport via proton symport, reversible, periplasmatic
   Choline [periplasm] + proton [periplasm] <-> Choline [cytoplasm] + proton [cytoplasm]

117. Citrate diffusion extracellular to periplasm
   Citrate [extracellular] <-> Citrate [periplasm]

118. citrate transport in via proton symport, periplasmatic
   Citrate [periplasm] + proton [periplasm] -> Citrate [cytoplasm] + proton [cytoplasm]

119. Chloride diffusion extracellular to periplasm
   Chloride [extracellular] <-> Chloride [periplasm]

120. Major Facilitator(MFS) TCDB:2.A.1.14.6, periplasmatic
   Chloride [periplasm] <-> Chloride [cytoplasm]

121. carbon dioxide diffusion extracellular to periplasm
   Carbon dioxide [extracellular] <-> Carbon dioxide [periplasm]

122. CO2 Transporter via Diffusion, periplasmatic
   Carbon dioxide [periplasm] <-> Carbon dioxide [cytoplasm]

123. Co2+ diffusion extracellular to periplasm
   Co2+ [extracellular] <-> Co2+ [periplasm]

124. cobalt transport in/out via permease (no H+), periplasmatic
   Co2+ [cytoplasm] <-> Co2+ [periplasm]

125. cytosine diffusion extracellular to periplasm
   cytosine [extracellular] <-> cytosine [periplasm]

126. cytosine transport in via proton symport, periplasmatic
   cytosine [periplasm] + proton [periplasm] -> cytosine [cytoplasm] + proton [cytoplasm]

127. Cu2+ diffusion extracellular to periplasm
   Cu2+ [extracellular] <-> Cu2+ [periplasm]

128. Copper transport via ABC system, periplasmatic
   ATP [cytoplasm] + Cu2+ [periplasm] + Water [cytoplasm] -> ADP [cytoplasm] + Cu2+ [cytoplasm] + proton [cytoplasm] + hydrogenphosphate [cytoplasm]

129. Copper export via ATPase, periplasmatic
   ATP [cytoplasm] + Cu2+ [cytoplasm] + Water [cytoplasm] -> ADP [cytoplasm] + Cu2+ [periplasm] + proton [cytoplasm] + hydrogenphosphate [cytoplasm]

130. Cyanate diffusion extracellular to periplasm
   Cyanate [extracellular] <-> Cyanate [periplasm]

131. Cyanate transport via proton symport, periplasmatic
   Cyanate [periplasm] + proton [periplasm] -> Cyanate [cytoplasm] + proton [cytoplasm]

132. Clonazepam diffusion extracellular to periplasm
   Clonazepam [extracellular] <-> Clonazepam [periplasm]

133. Clonazepam transport, reversible, hypothetical reaction, periplasmatic
   Clonazepam [periplasm] <-> Clonazepam [cytoplasm]

134. 5,6-Dihydro-5-fluorouracil diffusion extracellular to periplasm
   5,6-Dihydro-5-fluorouracil [extracellular] <-> 5,6-Dihydro-5-fluorouracil [periplasm]

135. 5,6-Dihydro 5-Fluoro Uracil Transport via Faciliated Diffusion, periplasmatic
   5,6-Dihydro-5-fluorouracil [periplasm] <-> 5,6-Dihydro-5-fluorouracil [cytoplasm]

136. 2,3-dihydroxicinnamic acid diffusion extracellular to periplasm
   2,3-dihydroxicinnamic acid [extracellular] <-> 2,3-dihydroxicinnamic acid [periplasm]

137. 2,3-dihydroxicinnamic acid transport in via proton symport reversible, periplasmatic
   2,3-dihydroxicinnamic acid [periplasm] + proton [periplasm] <-> 2,3-dihydroxicinnamic acid [cytoplasm] + proton [cytoplasm]

138. 3-(2,3-Dihydroxyphenyl)propanoate diffusion extracellular to periplasm
   3-(2,3-Dihydroxyphenyl)propanoate [extracellular] <-> 3-(2,3-Dihydroxyphenyl)propanoate [periplasm]

139. 3-(2,3-Dihydroxyphenyl)propanoate transport in via proton symport reversible, periplasmatic
   3-(2,3-Dihydroxyphenyl)propanoate [periplasm] + proton [periplasm] <-> 3-(2,3-Dihydroxyphenyl)propanoate [cytoplasm] + proton [cytoplasm]

140. Dopamine transport out via proton symport, periplasmatic
   Dopamine [cytoplasm] + proton [cytoplasm] -> Dopamine [periplasm] + proton [periplasm]

141. Dopamine diffusion extracellular to periplasm
   Dopamine [extracellular] <-> Dopamine [periplasm]

142. 2-deoxy-D-ribose diffusion extracellular to periplasm
   2-deoxy-D-ribose [extracellular] <-> 2-deoxy-D-ribose [periplasm]

143. Deoxyribose transport via ABC system, periplasmatic
   ATP [cytoplasm] + 2-deoxy-D-ribose [periplasm] + Water [cytoplasm] -> ADP [cytoplasm] + 2-deoxy-D-ribose [cytoplasm] + proton [cytoplasm] + hydrogenphosphate [cytoplasm]

144. etha[c] diffusion extracellular to periplasm
   Ethanolamine [extracellular] <-> Ethanolamine [periplasm]

145. Ethanolamine transport in via proton symport, periplasmatic
   Ethanolamine [periplasm] + proton [periplasm] -> Ethanolamine [cytoplasm] + proton [cytoplasm]

146. ethanesulfonate diffusion extracellular to periplasm
   ethanesulfonate [extracellular] <-> ethanesulfonate [periplasm]

147. ethanesulfonate transport via ABC system, periplasmatic
   ATP [cytoplasm] + ethanesulfonate [periplasm] + Water [cytoplasm] -> ADP [cytoplasm] + ethanesulfonate [cytoplasm] + proton [cytoplasm] + hydrogenphosphate [cytoplasm]

148. ethanol diffusion extracellular to periplasm
   Ethanol [extracellular] <-> Ethanol [periplasm]

149. ethanol reversible transport via proton symport, periplasmatic
   Ethanol [periplasm] + proton [periplasm] <-> Ethanol [cytoplasm] + proton [cytoplasm]

150. 5-Fluorocytosine diffusion extracellular to periplasm
   5-Fluorocytosine [extracellular] <-> 5-Fluorocytosine [periplasm]

151. 5-fluorocytosine transport via Faciliated Diffusion, periplasmatic
   5-Fluorocytosine [periplasm] <-> 5-Fluorocytosine [cytoplasm]

152. Fe3+ diffusion extracellular to periplasm
   Fe3+ [extracellular] <-> Fe3+ [periplasm]

153. iron (III) transport via ABC system, periplasmatic, EC 3.6.3.30
   ATP [cytoplasm] + Fe3+ [periplasm] + Water [cytoplasm] -> ADP [cytoplasm] + Fe3+ [cytoplasm] + proton [cytoplasm] + hydrogenphosphate [cytoplasm]

154. D-Fructose diffusion extracellular to periplasm
   D-Fructose [extracellular] <-> D-Fructose [periplasm]

155. D-fructose transport via PEP:Pyr PTS, periplasmatic
   D-Fructose [periplasm] + Phosphoenolpyruvate [cytoplasm] -> D-Fructose 1-phosphate [cytoplasm] + Pyruvate [cytoplasm]

156. Fumarate diffusion extracellular to periplasm
   Fumarate [extracellular] <-> Fumarate [periplasm]

157. fumarate reversible transport via symport, periplasmatic
   Fumarate [periplasm] + proton [periplasm] <-> Fumarate [cytoplasm] + proton [cytoplasm]

158. D-Galactonate diffusion extracellular to periplasm
   D-Galactonate [extracellular] <-> D-Galactonate [periplasm]

159. D-galactonate transport via proton symport, reversible, periplasmatic
   D-Galactonate [periplasm] + proton [periplasm] <-> D-Galactonate [cytoplasm] + proton [cytoplasm]

160. D-Galactarate diffusion extracellular to periplasm
   D-Galactarate [extracellular] <-> D-Galactarate [periplasm]

161. galactarate transport in via proton symport, periplasmatic
   D-Galactarate [periplasm] + proton [periplasm] <-> D-Galactarate [cytoplasm] + proton [cytoplasm]

162. galactitol diffusion extracellular to periplasm
   galactitol [extracellular] <-> galactitol [periplasm]

163. Galactitol transport via PEP:Pyr PTS, periplasmatic
   galactitol [periplasm] + Phosphoenolpyruvate [cytoplasm] -> Galactitol 1-phosphate [cytoplasm] + Pyruvate [cytoplasm]

164. galacturonate transport in via proton symport, periplasmatic
   D-Galacturonate [cytoplasm] + proton [cytoplasm] <-> D-Galacturonate [periplasm] + proton [periplasm]

165. D-Galacturonate diffusion extracellular to periplasm
   D-Galacturonate [extracellular] <-> D-Galacturonate [periplasm]

166. D-Glucosamine diffusion extracellular to periplasm
   D-Glucosamine [extracellular] <-> D-Glucosamine [periplasm]

167. D-glucosamine transport via PEP:Pyr PTS, periplasmatic
   D-Glucosamine [periplasm] + Phosphoenolpyruvate [cytoplasm] -> D-Glucosamine 6-phosphate [cytoplasm] + Pyruvate [cytoplasm]

168. D-gluconate diffusion extracellular to periplasm
   D-gluconate [extracellular] <-> D-gluconate [periplasm]

169. D-gluconate transport via proton symport, reversible, periplasmatic
   D-gluconate [periplasm] + proton [periplasm] <-> D-gluconate [cytoplasm] + proton [cytoplasm]

170. D-glucarate(2-) diffusion extracellular to periplasm
   D-glucarate(2-) [extracellular] <-> D-glucarate(2-) [periplasm]

171. glucarate transport in via proton symport, periplasmatic
   D-glucarate(2-) [periplasm] + proton [periplasm] <-> D-glucarate(2-) [cytoplasm] + proton [cytoplasm]

172. D-glucuronate diffusion extracellular to periplasm
   D-glucuronate [extracellular] <-> D-glucuronate [periplasm]

173. glucuronate transport in via proton symport, periplasmatic
   D-glucuronate [periplasm] + proton [periplasm] <-> D-glucuronate [cytoplasm] + proton [cytoplasm]

174. D-glucose diffusion extracellular to periplasm
   D-glucose [extracellular] <-> D-glucose [periplasm]

175. D-glucose transport via ABC system, periplasmatic, EC 3.6.3.17
   ATP [cytoplasm] + D-glucose [periplasm] + Water [cytoplasm] -> ADP [cytoplasm] + D-glucose [cytoplasm] + proton [cytoplasm] + hydrogenphosphate [cytoplasm]

176. D-glucose transport via PEP:Pyr PTS, periplasmatic
   D-glucose [periplasm] + Phosphoenolpyruvate [cytoplasm] -> D-Glucose 6-phosphate [cytoplasm] + Pyruvate [cytoplasm]

177. L-glutamate diffusion extracellular to periplasm
   L-glutamate [extracellular] <-> L-glutamate [periplasm]

178. L-glutamate transport via ABC system, periplasmatic, EC 3.6.3.21
   ATP [cytoplasm] + L-glutamate [periplasm] + Water [cytoplasm] -> ADP [cytoplasm] + L-glutamate [cytoplasm] + proton [cytoplasm] + hydrogenphosphate [cytoplasm]

179. L-glutamate transport via proton symport, reversible, periplasmatic
   L-glutamate [periplasm] + proton [periplasm] <-> L-glutamate [cytoplasm] + proton [cytoplasm]

180. Major Facilitator (Mfs) Tcdb:2.A.18.6.3, periplasmatic
   L-glutamate [periplasm] + Sodium [periplasm] -> L-glutamate [cytoplasm] + Sodium [cytoplasm]

181. Glycyl-L-asparagine diffusion extracellular to periplasm
   Glycyl-L-asparagine [extracellular] <-> Glycyl-L-asparagine [periplasm]

182. Glycyl-L-asparagine transport via ABC system, periplasmatic
   ATP [cytoplasm] + Glycyl-L-asparagine [periplasm] + Water [cytoplasm] -> ADP [cytoplasm] + Glycyl-L-asparagine [cytoplasm] + proton [cytoplasm] + hydrogenphosphate [cytoplasm]

183. Glycyl-L-aspartate diffusion extracellular to periplasm
   Glycyl-L-aspartate [extracellular] <-> Glycyl-L-aspartate [periplasm]

184. Glycyl-L-aspartate transport via ABC system, periplasmatic
   ATP [cytoplasm] + Glycyl-L-aspartate [periplasm] + Water [cytoplasm] -> ADP [cytoplasm] + Glycyl-L-aspartate [cytoplasm] + proton [cytoplasm] + hydrogenphosphate [cytoplasm]

185. glycine betaine diffusion extracellular to periplasm
   glycine betaine [extracellular] <-> glycine betaine [periplasm]

186. Glycine betaine transport via ABC system, periplasmatic
   ATP [cytoplasm] + glycine betaine [periplasm] + Water [cytoplasm] -> ADP [cytoplasm] + glycine betaine [cytoplasm] + proton [cytoplasm] + hydrogenphosphate [cytoplasm]

187. Glycine betaine transport via proton symport, reversible, periplasmatic
   glycine betaine [periplasm] + proton [periplasm] <-> glycine betaine [cytoplasm] + proton [cytoplasm]

188. Glycerol 3-phosphate diffusion extracellular to periplasm
   Glycerol 3-phosphate [extracellular] <-> Glycerol 3-phosphate [periplasm]

189. sn-Glycerol 3-phosphate transport via ABC system, periplasmatic, EC 3.6.3.20
   ATP [cytoplasm] + Glycerol 3-phosphate [periplasm] + Water [cytoplasm] -> ADP [cytoplasm] + Glycerol 3-phosphate [cytoplasm] + proton [cytoplasm] + hydrogenphosphate [cytoplasm]

190. glycerol-3-phosphate transport in via proton symport, periplasmatic
   Glycerol 3-phosphate [periplasm] + proton [periplasm] <-> Glycerol 3-phosphate [cytoplasm] + proton [cytoplasm]

191. Gly-Cys diffusion extracellular to periplasm
   Gly-Cys [extracellular] <-> Gly-Cys [periplasm]

192. Gly-Cys ABC transporter, periplasmatic
   ATP [cytoplasm] + Gly-Cys [periplasm] + Water [cytoplasm] -> ADP [cytoplasm] + Gly-Cys [cytoplasm] + proton [cytoplasm] + hydrogenphosphate [cytoplasm]

193. Glycerol diffusion extracellular to periplasm
   Glycerol [extracellular] <-> Glycerol [periplasm]

194. Glycerol Transport via Channel, periplasmatic
   Glycerol [cytoplasm] <-> Glycerol [periplasm]

195. Glycyl-L-glutamine diffusion extracellular to periplasm
   Glycyl-L-glutamine [extracellular] <-> Glycyl-L-glutamine [periplasm]

196. Glycyl-L-glutamine transport via ABC system, periplasmatic
   ATP [cytoplasm] + Glycyl-L-glutamine [periplasm] + Water [cytoplasm] -> ADP [cytoplasm] + Glycyl-L-glutamine [cytoplasm] + proton [cytoplasm] + hydrogenphosphate [cytoplasm]

197. Glycyl-L-glutamate diffusion extracellular to periplasm
   Glycyl-L-glutamate [extracellular] <-> Glycyl-L-glutamate [periplasm]

198. Glycyl-L-glutamate transport via ABC system, periplasmatic
   ATP [cytoplasm] + Glycyl-L-glutamate [periplasm] + Water [cytoplasm] -> ADP [cytoplasm] + Glycyl-L-glutamate [cytoplasm] + proton [cytoplasm] + hydrogenphosphate [cytoplasm]

199. Glycylleucine diffusion extracellular to periplasm
   Glycylleucine [extracellular] <-> Glycylleucine [periplasm]

200. Transport of Glycylleucine by the Apical Pept1 Amino Acid Transporters, periplasmatic
   Glycylleucine [periplasm] + proton [periplasm] -> Glycylleucine [cytoplasm] + proton [cytoplasm]

201. Glycyl-L-methionine diffusion extracellular to periplasm
   Glycyl-L-methionine [extracellular] <-> Glycyl-L-methionine [periplasm]

Subsystem: Transport, periplasmatic